One subsystem of YL2 (AGStecher/OMM12-Resource), a genome-scale metabolic model of Bifidobacterium animalis: 3 reactions.

1. Acetate:CoA ligase (AMP-forming), EC 6.2.1.1
   ATP + CoA + Acetate → H+ + AMP + PPi + Acetyl-CoA  (cytosol)
   KEGG R00235; MetaNetX MNXR95413

2. ATP:acetate adenylyltransferase, EC 6.2.1.1
   ATP + Acetate → PPi + Acetyl adenylate  (cytosol)
   KEGG R00316; MetaNetX MNXR105307

3. acetyl adenylate:CoA acetyltransferase, EC 6.2.1.1
   CoA + Acetyl adenylate → H+ + AMP + Acetyl-CoA  (cytosol)
   KEGG R00236; MetaNetX MNXR105304

Subsystem: colupulone and cohumulone biosynthesis